# Vitamin B6 metabolism - Bacillus sp. BD59S
KEGG pathway babd00750
Organism: Bacillus sp. BD59S (Prokaryotes > Bacteria > Bacilli > Bacillus)
Genes are placed on KEGG's reference pathway by orthology. The organism may not use every step.
Only part of this genome's gene assignments is listed here.
Class: Metabolism > Metabolism of cofactors and vitamins

## Reactions
* 2-Oxo-3-hydroxy-4-phosphobutanoate <=> O-Phospho-4-hydroxy-L-threonine. O-Phospho-4-hydroxy-L-threonine + 2-Oxoglutarate <=> 2-Oxo-3-hydroxy-4-phosphobutanoate + L-Glutamate (R05085, EC 2.6.1.52). Catalysed by phosphoserine aminotransferase: serC (EKQ63_17150).
* D-Ribose 5-phosphate + D-Glyceraldehyde 3-phosphate + L-Glutamine => Pyridoxal phosphate. D-Ribose 5-phosphate + D-Glyceraldehyde 3-phosphate + L-Glutamine <=> Pyridoxal phosphate + L-Glutamate + 3 H2O + Orthophosphate (R10089, EC 4.3.3.6). Catalysed by pyridoxal 5'-phosphate synthase pdxS subunit: pdxS (EKQ63_01870).
* O-Phospho-4-hydroxy-L-threonine => 4-Hydroxy-L-threonine. O-Phospho-4-hydroxy-L-threonine + H2O <=> 4-Hydroxy-L-threonine + Orthophosphate (R05086, EC 4.2.3.1). Catalysed by threonine synthase: thrC (EKQ63_11165).
* Pyridoxal => Pyridoxal phosphate. ATP + Pyridoxal <=> ADP + Pyridoxal phosphate (R00174, EC 2.7.1.35). Catalysed by pyridoxine kinase: pdxK (EKQ63_28545).
* Pyridoxine => Pyridoxine phosphate. ATP + Pyridoxine <=> ADP + Pyridoxine phosphate (R01909, EC 2.7.1.35). Catalysed by pyridoxine kinase: pdxK.
* Pyridoxamine => Pyridoxamine phosphate. ATP + Pyridoxamine <=> ADP + Pyridoxamine phosphate (R02493, EC 2.7.1.35). Catalysed by pyridoxine kinase: pdxK.
